One subsystem of 1262943.0 (lanl/friendlyNets), a genome-scale metabolic model of Roseburia sp. CAG:197: 14 reactions and 22 genes.
The model file names no subsystems; reactions are grouped by the subsystem or pathway that their identifiers have in BiGG, VMH, KEGG or MetaCyc, so a group may be only a fragment of its pathway.

1. L-Aspartic acid:oxygen oxidoreductase (deaminating), EC 1.4.3.16, 1.4.3.2
   O2 + H2O + L-Aspartate → NH3 + H2O2 + Oxaloacetate  (cytosol)
   Genes: CDA26148.1

2. L-Aspartate:2-oxoglutarate aminotransferase, EC 2.6.1.1
   2-Oxoglutarate + L-Aspartate ⇌ L-Glutamate + Oxaloacetate  (cytosol)
   Genes: CDA24876.1 or CDA24229.1 or CDA24229.1

3. L-glutamine:D-fructose-6-phosphate isomerase (deaminating), EC 2.6.1.16
   L-Glutamine + D-fructose-6-phosphate ⇌ L-Glutamate + D-Glucosamine phosphate  (cytosol)
   Genes: CDA25517.1

4. 4-Aminobutanoate:2-oxoglutarate aminotransferase, EC 2.6.1.19
   GABA + 2-Oxoglutarate ⇌ 4-Oxobutanoate + L-Glutamate  (cytosol)
   Genes: CDA24004.1

5. L-Glutamate:ammonia ligase (ADP-forming), EC 6.3.1.2
   ATP + NH3 + L-Glutamate → ADP + Phosphate + L-Glutamine + H+  (cytosol)
   Genes: CDA24347.1 or CDA25095.1

6. L-aspartate:L-glutamine amido-ligase (AMP-forming), EC 6.3.5.4
   L-Glutamine + H2O + ATP + L-Aspartate → L-Asparagine + PPi + AMP + L-Glutamate + 2 H+  (cytosol)
   Genes: CDA24099.1 or CDA25598.1 or CDA25600.1

7. L-Glutamate:NADP+ oxidoreductase (deaminating), EC 1.4.1.3, 1.4.1.4
   H2O + NADP + L-Glutamate ⇌ NADPH + NH3 + 2-Oxoglutarate + H+  (cytosol)
   Genes: CDA24919.1 or CDA23982.1 or CDA24918.1

8. L-Glutamate:NADP+ oxidoreductase (transaminating), EC 1.4.1.13
   NADP + 2 L-Glutamate ⇌ NADPH + 2-Oxoglutarate + L-Glutamine + H+  (cytosol)
   Genes: CDA24918.1 and CDA24919.1

9. L-Glutamine amidohydrolase, EC 3.5.1.2, 3.5.1.38, 6.3.5.4
   H2O + L-Glutamine → NH3 + L-Glutamate  (cytosol)
   Genes: CDA25692.1 or CDA25691.1 or CDA26200.1

10. L-Aspartate:ammonia ligase (AMP-forming), EC 6.3.1.1, 6.3.5.4
   ATP + NH3 + L-Aspartate → PPi + AMP + 2 H+ + L-Asparagine  (cytosol)
   Genes: CDA26201.1

11. Carbon-dioxide:ammonia ligase (ADP-forming,carbamate-phosphorylating), EC 6.3.4.16, 6.3.4.16-
   H2O + 2 ATP + CO2 + NH3 → Carbamoylphosphate + 2 ADP + Phosphate + 3 H+  (cytosol)
   Genes: CDA26180.1 or CDA26181.1

12. L-Citrulline:L-aspartate ligase (AMP-forming), EC 6.3.4.5
   Citrulline + ATP + L-Aspartate → PPi + AMP + 2 H+ + L-Argininosuccinate  (cytosol)
   Genes: CDA25514.1

13. 2-(Nomega-L-arginino)succinate arginine-lyase (fumarate-forming), EC 4.3.2.1
   L-Argininosuccinate ⇌ L-Arginine + Fumarate  (cytosol)
   Genes: CDA23895.1

14. L-Aspartate ammonia-lyase, EC 3.5.1.38, 4.3.1.1
   L-Aspartate ⇌ NH3 + Fumarate  (cytosol)
   Genes: CDA25822.1

Genes: CDA26148.1, CDA24099.1, CDA25598.1, CDA25600.1, CDA23895.1, CDA26201.1, CDA25517.1, CDA24004.1, CDA24347.1, CDA25095.1, CDA26180.1, CDA26181.1, CDA25692.1, CDA25691.1, CDA26200.1, CDA24919.1, CDA23982.1, CDA24918.1, CDA24876.1, CDA24229.1, CDA25514.1, CDA25822.1

Subsystem: Alanine, aspartate and glutamate metabolism